# Metabolic pathways - Achromobacter sp. HNDS-1 (part 3 of 5)
KEGG pathway achh01100
Organism: Achromobacter sp. HNDS-1 (Prokaryotes > Bacteria > Betaproteobacteria > Achromobacter)
Derived from the reference map by orthology, which does not show that the pathway is active here.
Only part of this genome's gene assignments is listed here.

Reductive pentose phosphate cycle (Calvin cycle) (module M00165, partly present)
Step 8: D-Erythrose 4-phosphate + Glycerone phosphate <=> Sedoheptulose 1,7-bisphosphate. Sedoheptulose 1,7-bisphosphate <=> Glycerone phosphate + D-Erythrose 4-phosphate (R01829, EC 4.1.2.13). Catalysed by fructose-bisphosphate aldolase, class II: fba.
Step 9: From the product of step 7: D-Erythrose 4-phosphate + D-Fructose 6-phosphate <=> Sedoheptulose 7-phosphate + D-Glyceraldehyde 3-phosphate. Reaction R08575 (tal, ABFG95_28205), as in step 2 of module M00007.
Step 10: From the product of step 8: Sedoheptulose 1,7-bisphosphate <=> Sedoheptulose 7-phosphate. Reaction R01845.
Step 11: Sedoheptulose 7-phosphate + D-Glyceraldehyde 3-phosphate <=> D-Ribose 5-phosphate + D-Xylulose 5-phosphate. Reaction R01641 (ABFG95_04975, tkt), as in step 3 of module M00007.
Step 12: D-Ribose 5-phosphate <=> D-Ribulose 5-phosphate. Reaction R01056 (rpiA), as in step 5 of module M00007.
Step 13: From the product of step 11: D-Xylulose 5-phosphate <=> D-Ribulose 5-phosphate. Reaction R01529 (rpe), as in step 4 of module M00007.
Step 14: D-Ribulose 5-phosphate <=> D-Ribulose 1,5-bisphosphate. Reaction R01523.

Pentose phosphate pathway (Pentose phosphate cycle) (module M00004, partly present)
Step 1: beta-D-Glucose 6-phosphate <=> D-Glucono-1,5-lactone 6-phosphate. Reaction R02736 or R10907.
Step 2: D-Glucono-1,5-lactone 6-phosphate <=> 6-Phospho-D-gluconate. Reaction R02035.
Step 3: 6-Phospho-D-gluconate <=> D-Ribulose 5-phosphate. Reaction R01528 or R10221.
Step 4: D-Ribulose 5-phosphate <=> D-Xylulose 5-phosphate. Reaction R01529 (rpe), as in step 4 of module M00007.
Step 5: From the product of step 3: D-Ribulose 5-phosphate <=> D-Ribose 5-phosphate. Reaction R01056 (rpiA), as in step 5 of module M00007.
Step 6: D-Ribose 5-phosphate + D-Xylulose 5-phosphate <=> Sedoheptulose 7-phosphate + D-Glyceraldehyde 3-phosphate. Reaction R01641 (ABFG95_04975, tkt), as in step 3 of module M00007.
Step 7: Sedoheptulose 7-phosphate + D-Glyceraldehyde 3-phosphate <=> D-Erythrose 4-phosphate + D-Fructose 6-phosphate. Reaction R08575 (tal, ABFG95_28205), as in step 2 of module M00007.
Step 8: D-Erythrose 4-phosphate + D-Xylulose 5-phosphate <=> D-Fructose 6-phosphate + D-Glyceraldehyde 3-phosphate. Reaction R01067 (ABFG95_04975, tkt), as in step 1 of module M00007.
Step 9: D-Fructose 6-phosphate <=> alpha-D-Glucose 6-phosphate. alpha-D-Glucose 6-phosphate <=> D-Fructose 6-phosphate (R13199, EC 5.3.1.9). Catalysed by glucose-6-phosphate isomerase: pgi (ABFG95_05255), pgi (ABFG95_10675), pgi (ABFG95_11070); transaldolase / glucose-6-phosphate isomerase: ABFG95_28205.
Step 10: alpha-D-Glucose 6-phosphate <=> beta-D-Glucose 6-phosphate (R02739, EC 5.3.1.9). Catalysed by glucose-6-phosphate isomerase: pgi; transaldolase / glucose-6-phosphate isomerase: ABFG95_28205.

C5 isoprenoid biosynthesis, non-mevalonate pathway (module M00096, partly present)
Step 1: D-Glyceraldehyde 3-phosphate + Pyruvate <=> 1-Deoxy-D-xylulose 5-phosphate. Pyruvate + D-Glyceraldehyde 3-phosphate <=> 1-Deoxy-D-xylulose 5-phosphate + CO2 (R05636, EC 2.2.1.7). Catalysed by 1-deoxy-D-xylulose-5-phosphate synthase: dxs (ABFG95_22665).
Step 2: 1-Deoxy-D-xylulose 5-phosphate <=> 2-C-Methyl-D-erythritol 4-phosphate. Reaction R05688.
Step 3: 2-C-Methyl-D-erythritol 4-phosphate <=> 4-(Cytidine 5'-diphospho)-2-C-methyl-D-erythritol. 2-C-Methyl-D-erythritol 4-phosphate + CTP <=> 4-(Cytidine 5'-diphospho)-2-C-methyl-D-erythritol + Diphosphate (R05633, EC 2.7.7.60). Catalysed by 2-C-methyl-D-erythritol 4-phosphate cytidylyltransferase: ispD (ABFG95_21080).
Step 4: 4-(Cytidine 5'-diphospho)-2-C-methyl-D-erythritol <=> 2-Phospho-4-(cytidine 5'-diphospho)-2-C-methyl-D-erythritol. 4-(Cytidine 5'-diphospho)-2-C-methyl-D-erythritol + ATP <=> 2-Phospho-4-(cytidine 5'-diphospho)-2-C-methyl-D-erythritol + ADP (R05634, EC 2.7.1.148). Catalysed by 4-diphosphocytidyl-2-C-methyl-D-erythritol kinase: ispE (ABFG95_10945).
Step 5: 2-Phospho-4-(cytidine 5'-diphospho)-2-C-methyl-D-erythritol <=> 2-C-Methyl-D-erythritol 2,4-cyclodiphosphate. 2-Phospho-4-(cytidine 5'-diphospho)-2-C-methyl-D-erythritol <=> 2-C-Methyl-D-erythritol 2,4-cyclodiphosphate + CMP (R05637, EC 4.6.1.12). Catalysed by 2-C-methyl-D-erythritol 2,4-cyclodiphosphate synthase: ispF (ABFG95_21085).
Step 6: 2-C-Methyl-D-erythritol 2,4-cyclodiphosphate <=> 1-Hydroxy-2-methyl-2-butenyl 4-diphosphate. 2-C-Methyl-D-erythritol 2,4-cyclodiphosphate + 2 Reduced ferredoxin <=> 1-Hydroxy-2-methyl-2-butenyl 4-diphosphate + H2O + 2 Oxidized ferredoxin (R08689, EC 1.17.7.1). Catalysed by (E)-4-hydroxy-3-methylbut-2-enyl-diphosphate synthase: ispG (ABFG95_24080). Alternatively: 1-Hydroxy-2-methyl-2-butenyl 4-diphosphate + H2O + Oxidized flavodoxin <=> 2-C-Methyl-D-erythritol 2,4-cyclodiphosphate + Reduced flavodoxin (R10859, EC 1.17.7.3). Catalysed by (E)-4-hydroxy-3-methylbut-2-enyl-diphosphate synthase: ispG.
Step 7: 1-Hydroxy-2-methyl-2-butenyl 4-diphosphate <=> Isopentenyl diphosphate. 1-Hydroxy-2-methyl-2-butenyl 4-diphosphate + 2 Reduced ferredoxin + 2 H+ <=> Isopentenyl diphosphate + 2 Oxidized ferredoxin + H2O (R05884, EC 1.17.7.4). Catalysed by 4-hydroxy-3-methylbut-2-en-1-yl diphosphate reductase: ispH (ABFG95_22430).
Step 8: Isopentenyl diphosphate <=> Dimethylallyl diphosphate. Reaction R01123.

Siroheme biosynthesis, glutamyl-tRNA => siroheme (module M00846, partly present)
Step 1: L-Glutamyl-tRNA(Glu) <=> (S)-4-Amino-5-oxopentanoate. Reaction R04109 (hemA), as in step 2 of module M00121.
Step 2: (S)-4-Amino-5-oxopentanoate <=> 5-Aminolevulinate. Reaction R02272 (hemL), as in step 3 of module M00121.
Step 3: 5-Aminolevulinate <=> Porphobilinogen. Reaction R00036 (hemB), as in step 4 of module M00121.
Step 4: Porphobilinogen <=> Hydroxymethylbilane. Reaction R00084 (hemC), as in step 5 of module M00121.
Step 5: Hydroxymethylbilane <=> Uroporphyrinogen III. Reaction R03165.
Step 6: Uroporphyrinogen III <=> Precorrin 2. 2 S-Adenosyl-L-methionine + Uroporphyrinogen III <=> 2 S-Adenosyl-L-homocysteine + Precorrin 2 (R03194, EC 2.1.1.107). Catalysed by uroporphyrin-III C-methyltransferase / precorrin-2 dehydrogenase / sirohydrochlorin ferrochelatase: cysG (ABFG95_09105).
Step 7: Precorrin 2 <=> Sirohydrochlorin. Precorrin 2 + NAD+ <=> Sirohydrochlorin + NADH + H+ (R03947, EC 1.3.1.76). Catalysed by uroporphyrin-III C-methyltransferase / precorrin-2 dehydrogenase / sirohydrochlorin ferrochelatase: cysG.
Step 8: Sirohydrochlorin <=> Siroheme. Siroheme + 2 H+ <=> Fe2+ + Sirohydrochlorin (R02864, EC 4.99.1.4). Catalysed by uroporphyrin-III C-methyltransferase / precorrin-2 dehydrogenase / sirohydrochlorin ferrochelatase: cysG.

De novo pyrimidine biosynthesis, glutamine (+ PRPP) => UMP (module M00051, partly present)
Step 1: L-Glutamine <=> Carbamoyl phosphate. 2 ATP + L-Glutamine + HCO3- + H2O <=> 2 ADP + Orthophosphate + L-Glutamate + Carbamoyl phosphate (R00575, EC 6.3.5.5). Catalysed by carbamoyl-phosphate synthase large subunit: carB (ABFG95_08410); carbamoyl-phosphate synthase small subunit: carA (ABFG95_08415).
Step 2: Carbamoyl phosphate <=> N-Carbamoyl-L-aspartate. Reaction R01397.
Step 3: N-Carbamoyl-L-aspartate <=> (S)-Dihydroorotate. (S)-Dihydroorotate + H2O <=> N-Carbamoyl-L-aspartate (R01993, EC 3.5.2.3). Catalysed by dihydroorotase: ABFG95_17780, pyrC (ABFG95_18895).
Step 4: (S)-Dihydroorotate <=> Orotate. (S)-Dihydroorotate + Quinone <=> Orotate + Hydroquinone (R01868, EC 1.3.5.2). Catalysed by dihydroorotate dehydrogenase: ABFG95_20070.
Step 5: Orotate + 5-Phospho-alpha-D-ribose 1-diphosphate <=> Orotidine 5'-phosphate. Orotidine 5'-phosphate + Diphosphate <=> Orotate + 5-Phospho-alpha-D-ribose 1-diphosphate (R01870, EC 2.4.2.10). Catalysed by orotate phosphoribosyltransferase: pyrE (ABFG95_13420).
Step 6: Orotidine 5'-phosphate <=> UMP. Orotidine 5'-phosphate <=> UMP + CO2 (R00965, EC 4.1.1.23). Catalysed by orotidine-5'-phosphate decarboxylase: pyrF (ABFG95_10775).

KDO2-lipid A biosynthesis, Raetz pathway, LpxL-LpxM type (module M00060, partly present)
Step 1: UDP-N-acetyl-alpha-D-glucosamine <=> UDP-3-O-(3-hydroxytetradecanoyl)-N-acetylglucosamine. (3R)-3-Hydroxytetradecanoyl-[acyl-carrier protein] + UDP-N-acetyl-alpha-D-glucosamine <=> Acyl-carrier protein + UDP-3-O-(3-hydroxytetradecanoyl)-N-acetylglucosamine (R04567, EC 2.3.1.129). Catalysed by UDP-N-acetylglucosamine acyltransferase: lpxA (ABFG95_26745).
Step 2: UDP-3-O-(3-hydroxytetradecanoyl)-N-acetylglucosamine <=> UDP-3-O-(3-hydroxytetradecanoyl)-D-glucosamine. UDP-3-O-(3-hydroxytetradecanoyl)-N-acetylglucosamine + H2O <=> UDP-3-O-(3-hydroxytetradecanoyl)-D-glucosamine + Acetate (R04587, EC 3.5.1.108). Catalysed by UDP-3-O-[3-hydroxymyristoyl] N-acetylglucosamine deacetylase: lpxC (ABFG95_18980).
Step 3: UDP-3-O-(3-hydroxytetradecanoyl)-D-glucosamine <=> UDP-2,3-bis(3-hydroxytetradecanoyl)glucosamine. UDP-3-O-(3-hydroxytetradecanoyl)-D-glucosamine + (3R)-3-Hydroxytetradecanoyl-[acyl-carrier protein] <=> UDP-2,3-bis(3-hydroxytetradecanoyl)glucosamine + Acyl-carrier protein (R04550, EC 2.3.1.191). Catalysed by UDP-3-O-[3-hydroxymyristoyl] glucosamine N-acyltransferase: lpxD (ABFG95_26735).
Step 4: UDP-2,3-bis(3-hydroxytetradecanoyl)glucosamine <=> Lipid X. Reaction R04549.
Step 5: UDP-2,3-bis(3-hydroxytetradecanoyl)glucosamine + Lipid X <=> Lipid A disaccharide. UDP-2,3-bis(3-hydroxytetradecanoyl)glucosamine + Lipid X <=> UDP + Lipid A disaccharide (R04606, EC 2.4.1.182). Catalysed by lipid-A-disaccharide synthase: lpxB (ABFG95_26750).
Step 6: Lipid A disaccharide <=> 2,3,2'3'-Tetrakis(3-hydroxytetradecanoyl)-D-glucosaminyl-1,6-beta-D-glucosamine 1,4'-bisphosphate. ATP + Lipid A disaccharide <=> ADP + 2,3,2'3'-Tetrakis(3-hydroxytetradecanoyl)-D-glucosaminyl-1,6-beta-D-glucosamine 1,4'-bisphosphate (R04657, EC 2.7.1.130). Catalysed by tetraacyldisaccharide 4'-kinase: lpxK (ABFG95_03590).
Step 7: 2,3,2'3'-Tetrakis(3-hydroxytetradecanoyl)-D-glucosaminyl-1,6-beta-D-glucosamine 1,4'-bisphosphate <=> 3-Deoxy-D-manno-octulosonyl-lipid IV(A). Reaction R04658.
Step 8: 3-Deoxy-D-manno-octulosonyl-lipid IV(A) <=> KDO2-lipid IVA. Reaction R05074.
Step 9: KDO2-lipid IVA <=> Lauroyl-KDO2-lipid IV(A). Reaction R05146.
Step 10: Lauroyl-KDO2-lipid IV(A) <=> KDO2-lipid A. Reaction R05075.

Tryptophan metabolism, tryptophan => kynurenine => 2-aminomuconate (module M00038, partly present)
Step 1: L-Tryptophan <=> L-Formylkynurenine. L-Tryptophan + Oxygen <=> L-Formylkynurenine (R00678, EC 1.13.11.11). Catalysed by tryptophan 2,3-dioxygenase: kynA (ABFG95_22405).
Step 2: L-Formylkynurenine <=> L-Kynurenine. L-Formylkynurenine + H2O <=> Formate + L-Kynurenine (R01959, EC 3.5.1.9). Catalysed by arylformamidase: kynB (ABFG95_22415).
Step 3: L-Kynurenine <=> 3-Hydroxy-L-kynurenine. Reaction R01960.
Step 4: 3-Hydroxy-L-kynurenine <=> 3-Hydroxyanthranilate. 3-Hydroxy-L-kynurenine + H2O <=> 3-Hydroxyanthranilate + L-Alanine (R02668, EC 3.7.1.3). Catalysed by kynureninase: kynU (ABFG95_09650).
Step 5: 3-Hydroxyanthranilate <=> 2-Amino-3-carboxymuconate semialdehyde. Reaction R02665.
Step 6: 2-Amino-3-carboxymuconate semialdehyde <=> 2-Aminomuconate semialdehyde. 2-Amino-3-carboxymuconate semialdehyde <=> 2-Aminomuconate semialdehyde + CO2 (R04323, EC 4.1.1.45). Catalysed by aminocarboxymuconate-semialdehyde decarboxylase: ABFG95_10730.
Step 7: 2-Aminomuconate semialdehyde <=> 2-Aminomuconate. 2-Aminomuconate semialdehyde + NAD+ + H2O <=> 2-Aminomuconate + H+ + NADH (R03889, EC 1.2.1.32). Catalysed by aminomuconate-semialdehyde/2-hydroxymuconate-6-semialdehyde dehydrogenase: ABFG95_10710.

Pyridoxal phosphate biosynthesis, erythrose-4P => pyridoxal-P (module M00124, partly present)
Step 1: D-Erythrose 4-phosphate <=> 4-Phospho-D-erythronate. Reaction R01825.
Step 2: 4-Phospho-D-erythronate <=> 2-Oxo-3-hydroxy-4-phosphobutanoate. Reaction R04210.
Step 3: 2-Oxo-3-hydroxy-4-phosphobutanoate <=> O-Phospho-4-hydroxy-L-threonine. O-Phospho-4-hydroxy-L-threonine + 2-Oxoglutarate <=> 2-Oxo-3-hydroxy-4-phosphobutanoate + L-Glutamate (R05085, EC 2.6.1.52). Catalysed by phosphoserine aminotransferase: serC.
Step 4: O-Phospho-4-hydroxy-L-threonine <=> 2-Amino-3-oxo-4-phosphonooxybutyrate. O-Phospho-4-hydroxy-L-threonine + NAD+ <=> 2-Amino-3-oxo-4-phosphonooxybutyrate + NADH + H+ (R05681, EC 1.1.1.262). Catalysed by 4-hydroxythreonine-4-phosphate dehydrogenase: pdxA (ABFG95_22715), pdxA (ABFG95_27000).
Step 5: 2-Amino-3-oxo-4-phosphonooxybutyrate <=> 3-Amino-2-oxopropyl phosphate. 2-Amino-3-oxo-4-phosphonooxybutyrate <=> 3-Amino-2-oxopropyl phosphate + CO2 (R07406, EC 1.1.1.262). Catalysed by 4-hydroxythreonine-4-phosphate dehydrogenase: pdxA.
Step 6: 3-Amino-2-oxopropyl phosphate <=> Pyridoxine phosphate. 3-Amino-2-oxopropyl phosphate + 1-Deoxy-D-xylulose 5-phosphate <=> Pyridoxine phosphate + Orthophosphate + 2 H2O (R05838, EC 2.6.99.2). Catalysed by pyridoxine 5-phosphate synthase: pdxJ (ABFG95_07185).
Step 7: Pyridoxine phosphate <=> Pyridoxal phosphate. Pyridoxine phosphate + Oxygen <=> Hydrogen peroxide + Pyridoxal phosphate (R00278, EC 1.4.3.5). Catalysed by pyridoxamine 5'-phosphate oxidase: pdxH (ABFG95_19560).

Trehalose biosynthesis, D-glucose-1P => trehalose (module M00565, partly present)
Step 1: D-Glucose 1-phosphate <=> ADP-glucose. Reaction R00948.
Step 2: ADP-glucose <=> Amylose. ADP-glucose + Amylose <=> ADP + Amylose (R02421, EC 2.4.1.21). Catalysed by starch synthase: glgA (ABFG95_28160).
Step 3: Amylose <=> Starch (R02110, EC 2.4.1.18). Catalysed by 1,4-alpha-glucan branching enzyme: glgB (ABFG95_28145).
Step 4: Starch <=> Maltodextrin. Starch + n H2O <=> (n+1) Maltodextrin (R11261, EC 3.2.1.68). Catalysed by isoamylase: glgX (ABFG95_28140).
Step 5: Maltodextrin <=> 1-alpha-D-[(1->4)-alpha-D-Glucosyl](n-1)-alpha-D-glucopyranoside (R01824, EC 5.4.99.15). Catalysed by (1->4)-alpha-D-glucan 1-alpha-D-glucosylmutase: treY (ABFG95_28125).
Step 6: 1-alpha-D-[(1->4)-alpha-D-Glucosyl](n-1)-alpha-D-glucopyranoside <=> alpha,alpha-Trehalose. 1-alpha-D-[(1->4)-alpha-D-Glucosyl](n-1)-alpha-D-glucopyranoside + H2O <=> alpha,alpha-Trehalose + Maltodextrin (R11256, EC 3.2.1.141). Catalysed by maltooligosyltrehalose trehalohydrolase: treZ (ABFG95_28135).

Phenylacetate degradation, phenylaxetate => acetyl-CoA/succinyl-CoA (module M00878, partly present)
Step 1: Phenylacetic acid <=> Phenylacetyl-CoA. ATP + Phenylacetic acid + CoA <=> AMP + Diphosphate + Phenylacetyl-CoA (R02539, EC 6.2.1.30). Catalysed by phenylacetate-CoA ligase: paaK (ABFG95_22385).
Step 2: Phenylacetyl-CoA <=> 2-(1,2-Epoxy-1,2-dihydrophenyl)acetyl-CoA. Phenylacetyl-CoA + Oxygen + NADPH + H+ <=> 2-(1,2-Epoxy-1,2-dihydrophenyl)acetyl-CoA + H2O + NADP+ (R09838, EC 1.14.13.149). Catalysed by ring-1,2-phenylacetyl-CoA epoxidase subunit PaaA: paaA (ABFG95_22345); ring-1,2-phenylacetyl-CoA epoxidase subunit PaaB: paaB (ABFG95_22350); ring-1,2-phenylacetyl-CoA epoxidase subunit PaaC: paaC (ABFG95_22355); ring-1,2-phenylacetyl-CoA epoxidase subunit PaaD: paaD (ABFG95_22360); ring-1,2-phenylacetyl-CoA epoxidase subunit PaaE: paaE (ABFG95_22365).
Step 3: 2-(1,2-Epoxy-1,2-dihydrophenyl)acetyl-CoA <=> 2-Oxepin-2(3H)-ylideneacetyl-CoA (R09837, EC 5.3.3.18). Catalysed by 2-(1,2-epoxy-1,2-dihydrophenyl)acetyl-CoA isomerase: paaG (ABFG95_19405), paaG (ABFG95_22375).
Step 4: 2-Oxepin-2(3H)-ylideneacetyl-CoA <=> 3-Oxo-5,6-dehydrosuberyl-CoA semialdehyde. Reaction R09836.
Step 5: 3-Oxo-5,6-dehydrosuberyl-CoA semialdehyde <=> 3-Oxo-5,6-dehydrosuberyl-CoA. Reaction R09820.
Step 6: 3-Oxo-5,6-dehydrosuberyl-CoA <=> 5-Carboxy-2-pentenoyl-CoA. 3-Oxo-5,6-dehydrosuberyl-CoA + CoA <=> 5-Carboxy-2-pentenoyl-CoA + Acetyl-CoA (R09839, EC 2.3.1.223). Catalysed by 2-(1,2-epoxy-1,2-dihydrophenyl)acetyl-CoA isomerase: paaG.
Step 7: 5-Carboxy-2-pentenoyl-CoA <=> (3S)-3-Hydroxyadipyl-CoA. 5-Carboxy-2-pentenoyl-CoA + H2O <=> (3S)-3-Hydroxyadipyl-CoA (R06942, EC 4.2.1.17). Catalysed by enoyl-CoA hydratase: ABFG95_16735.
Step 8: (3S)-3-Hydroxyadipyl-CoA <=> 3-Oxoadipyl-CoA. Reaction R06941.
Step 9: 3-Oxoadipyl-CoA <=> Succinyl-CoA. Reaction R00829.

NAD biosynthesis, tryptophan => quinolinate => NAD (module M00912, partly present)
Step 1: L-Tryptophan <=> L-Formylkynurenine. Reaction R00678 (kynA), as in step 1 of module M00038.
Step 2: L-Formylkynurenine <=> L-Kynurenine. Reaction R01959 (kynB), as in step 2 of module M00038.
Step 3: L-Kynurenine <=> 3-Hydroxy-L-kynurenine. Reaction R01960.
Step 4: 3-Hydroxy-L-kynurenine <=> 3-Hydroxyanthranilate. Reaction R02668 (kynU), as in step 4 of module M00038.
Step 5: 3-Hydroxyanthranilate <=> 2-Amino-3-carboxymuconate semialdehyde. Reaction R02665.
Step 6: 2-Amino-3-carboxymuconate semialdehyde <=> Quinolinate. Quinolinate + H2O <=> 2-Amino-3-carboxymuconate semialdehyde (R04293). Non-enzymatic.
Step 7: Quinolinate <=> Nicotinate D-ribonucleotide. Nicotinate D-ribonucleotide + Diphosphate + CO2 <=> Quinolinate + 5-Phospho-alpha-D-ribose 1-diphosphate (R03348, EC 2.4.2.19). Catalysed by nicotinate-nucleotide pyrophosphorylase (carboxylating): nadC (ABFG95_18460).
Step 8: Nicotinate D-ribonucleotide <=> Deamino-NAD+. ATP + Nicotinate D-ribonucleotide <=> Diphosphate + Deamino-NAD+ (R03005, EC 2.7.7.18). Catalysed by nicotinate-nucleotide adenylyltransferase: nadD (ABFG95_23770).
Step 9: Deamino-NAD+ <=> NAD+. Reaction R00189 or R00257.

Deoxyribonucleotide biosynthesis, ADP/GDP/CDP/UDP => dATP/dGTP/dCTP/dUTP (module M00053, partly present)
Step 1: ADP <=> dADP. Reaction R02017.
Step 2: dADP <=> dATP. ATP + dADP <=> ADP + dATP (R01137, EC 2.7.4.6). Catalysed by nucleoside-diphosphate kinase: ndk.
Step 3: New starting compound: GDP <=> dGDP. Reaction R02019.
Step 4: dGDP <=> dGTP. ATP + dGDP <=> ADP + dGTP (R01857, EC 2.7.4.6). Catalysed by nucleoside-diphosphate kinase: ndk.
Step 5: New starting compound: CDP <=> dCDP. Reaction R02024.
Step 6: dCDP <=> dCTP. ATP + dCDP <=> ADP + dCTP (R02326, EC 2.7.4.6). Catalysed by nucleoside-diphosphate kinase: ndk.
Step 7: New starting compound: UDP <=> dUDP. Reaction R02018.
Step 8: dUDP <=> dUTP. ATP + dUDP <=> ADP + dUTP (R02331, EC 2.7.4.6). Catalysed by nucleoside-diphosphate kinase: ndk.

Tyrosine degradation, tyrosine => homogentisate (module M00044, partly present)
Step 1: L-Tyrosine <=> 3-(4-Hydroxyphenyl)pyruvate. L-Tyrosine + 2-Oxoglutarate <=> 3-(4-Hydroxyphenyl)pyruvate + L-Glutamate (R00734, EC 2.6.1.9). Catalysed by histidinol-phosphate aminotransferase: hisC.
Step 2: 3-(4-Hydroxyphenyl)pyruvate <=> Homogentisate. Reaction R02521.
Step 3: Homogentisate <=> 4-Maleylacetoacetate. Homogentisate + Oxygen <=> 4-Maleylacetoacetate (R02519, EC 1.13.11.5). Catalysed by homogentisate 1,2-dioxygenase: hmgA (ABFG95_10990).
Step 4: 4-Maleylacetoacetate <=> 4-Fumarylacetoacetate (R03181, EC 5.2.1.2). Catalysed by maleylacetoacetate isomerase: maiA (ABFG95_17450), maiA (ABFG95_22435).
Step 5: 4-Fumarylacetoacetate <=> Acetoacetate + Fumarate. Acetoacetate + Fumarate <=> 4-Fumarylacetoacetate + H2O (R01364, EC 3.7.1.2). Catalysed by fumarylacetoacetase: fahA (ABFG95_10995).

NAD biosynthesis, aspartate => quinolinate => NAD (module M00115, partly present)
Step 1: L-Aspartate <=> Iminoaspartate. L-Aspartate + Oxygen <=> Iminoaspartate + Hydrogen peroxide (R00481, EC 1.4.3.16). Catalysed by L-aspartate oxidase: nadB (ABFG95_16140).
Step 2: Iminoaspartate <=> Quinolinate. Quinolinate + 2 H2O + Orthophosphate <=> Iminoaspartate + Glycerone phosphate (R04292, EC 2.5.1.72). Catalysed by quinolinate synthase: nadA (ABFG95_16145).
Step 3: Quinolinate <=> Nicotinate D-ribonucleotide. Reaction R03348 (nadC), as in step 7 of module M00912.
Step 4: Nicotinate D-ribonucleotide <=> Deamino-NAD+. Reaction R03005 (nadD), as in step 8 of module M00912.
Step 5: Deamino-NAD+ <=> NAD+. Reaction R00189 or R00257.

Adenine ribonucleotide degradation, AMP => Urate (module M00958, partly present)
Step 1: AMP <=> IMP. Reaction R00181.
Step 2: IMP <=> Inosine. IMP + H2O <=> Inosine + Orthophosphate (R01126, EC 3.1.3.5). Catalysed by 5'/3'-nucleotidase: surE (ABFG95_00485); 5'-nucleotidase / UDP-sugar diphosphatase: ABFG95_16240.
Step 3: From the substrate of step 1: AMP <=> Adenosine. AMP + H2O <=> Adenosine + Orthophosphate (R00183, EC 3.1.3.5). Catalysed by 5'/3'-nucleotidase: surE; 5'-nucleotidase / UDP-sugar diphosphatase: ABFG95_16240.
Step 4: Adenosine <=> Inosine. Adenosine + H2O <=> Inosine + Ammonia (R01560, EC 3.5.4.4). Catalysed by purine-nucleoside/S-methyl-5'-thioadenosine phosphorylase / adenosine deaminase: pgeF (ABFG95_21925).
Step 5: Inosine <=> Hypoxanthine. Inosine + Orthophosphate <=> Hypoxanthine + alpha-D-Ribose 1-phosphate (R01863, EC 2.4.2.1). Catalysed by purine-nucleoside/S-methyl-5'-thioadenosine phosphorylase / adenosine deaminase: pgeF.
Step 6: Hypoxanthine <=> Xanthine. Reaction R01768 or R01769.
Step 7: Xanthine <=> Urate. Reaction R02103 or R02107.

Urea cycle (module M00029, partly present)
Step 1: Ammonia <=> Carbamoyl phosphate. Reaction R00149.
Step 2: Carbamoyl phosphate + L-Ornithine <=> L-Citrulline. Carbamoyl phosphate + L-Ornithine <=> Orthophosphate + L-Citrulline (R01398, EC 2.1.3.3). Catalysed by ornithine carbamoyltransferase: argF (ABFG95_23445).
Step 3: L-Citrulline + L-Aspartate <=> N-(L-Arginino)succinate. ATP + L-Citrulline + L-Aspartate <=> AMP + Diphosphate + N-(L-Arginino)succinate (R01954, EC 6.3.4.5). Catalysed by argininosuccinate synthase: argG (ABFG95_23410).
Step 4: N-(L-Arginino)succinate <=> L-Arginine + Fumarate. Reaction R01086.
Step 5: L-Arginine <=> L-Ornithine + Urea. L-Arginine + H2O <=> L-Ornithine + Urea (R00551, EC 3.5.3.1). Catalysed by arginase: rocF (ABFG95_28980).

Methionine degradation (module M00035, partly present)
Step 1: L-Methionine <=> S-Adenosyl-L-methionine. Orthophosphate + Diphosphate + S-Adenosyl-L-methionine <=> ATP + L-Methionine + H2O (R00177, EC 2.5.1.6). Catalysed by S-adenosylmethionine synthetase: metK (ABFG95_13790).
Step 2: S-Adenosyl-L-methionine <=> S-Adenosyl-L-homocysteine. S-Adenosyl-L-methionine + DNA cytosine <=> S-Adenosyl-L-homocysteine + 5-Methylcytosine in DNA (R04858, EC 2.1.1.37). Catalysed by DNA (cytosine-5)-methyltransferase 1: ABFG95_08080.
Step 3: S-Adenosyl-L-homocysteine <=> L-Homocysteine. S-Adenosyl-L-homocysteine + H2O <=> Adenosine + L-Homocysteine (R00192, EC 3.13.2.1). Catalysed by adenosylhomocysteinase: ahcY (ABFG95_13705).
Step 4: L-Serine + L-Homocysteine <=> L-Cystathionine. Reaction R01290.

Guanine ribonucleotide biosynthesis, IMP => GDP,GTP (module M00050, partly present)
Step 1: IMP <=> Xanthosine 5'-phosphate. IMP + NAD+ + H2O <=> Xanthosine 5'-phosphate + NADH + H+ (R01130, EC 1.1.1.205). Catalysed by IMP dehydrogenase: guaB (ABFG95_02045).
Step 2: Xanthosine 5'-phosphate <=> GMP. Reaction R01230 or R01231.
Step 3: GMP <=> GDP. ATP + GMP <=> ADP + GDP (R00332, EC 2.7.4.8). Catalysed by guanylate kinase: gmk (ABFG95_00230).
Step 4: GDP <=> GTP. ATP + GDP <=> ADP + GTP (R00330, EC 2.7.4.6). Catalysed by nucleoside-diphosphate kinase: ndk.

Pyrimidine ribonucleotide biosynthesis, UMP => UDP/UTP,CDP/CTP (module M00052, partly present)
Step 1: UMP <=> UDP. ATP + UMP <=> ADP + UDP (R00158, EC 2.7.4.22). Catalysed by uridylate kinase: pyrH (ABFG95_26695).
Step 2: UDP <=> UTP. ATP + UDP <=> ADP + UTP (R00156, EC 2.7.4.6). Catalysed by nucleoside-diphosphate kinase: ndk.
Step 3: UTP <=> CTP. Reaction R00571 or R00573.
Step 4: CTP <=> CDP. ATP + CDP <=> ADP + CTP (R00570, EC 2.7.4.6). Catalysed by nucleoside-diphosphate kinase: ndk.

C1-unit interconversion, prokaryotes (module M00140, partly present)
Step 1: Tetrahydrofolate <=> 5,10-Methylenetetrahydrofolate. 5,10-Methylenetetrahydrofolate + Glycine + H2O <=> Tetrahydrofolate + L-Serine (R00945, EC 2.1.2.1). Catalysed by glycine hydroxymethyltransferase: glyA (ABFG95_18135).
Step 2: 5,10-Methylenetetrahydrofolate <=> 5,10-Methenyltetrahydrofolate. 5,10-Methylenetetrahydrofolate + NADP+ <=> 5,10-Methenyltetrahydrofolate + NADPH (R01220, EC 1.5.1.5). Catalysed by methylenetetrahydrofolate dehydrogenase (NADP+) / methenyltetrahydrofolate cyclohydrolase: folD (ABFG95_26265).
Step 3: 5,10-Methenyltetrahydrofolate <=> 10-Formyltetrahydrofolate. 5,10-Methenyltetrahydrofolate + H2O <=> 10-Formyltetrahydrofolate + H+ (R01655, EC 3.5.4.9). Catalysed by methylenetetrahydrofolate dehydrogenase (NADP+) / methenyltetrahydrofolate cyclohydrolase: folD.
Step 4: 10-Formyltetrahydrofolate <=> Tetrahydrofolate. Reaction R00943.

Biotin biosynthesis, pimeloyl-ACP/CoA => biotin (module M00123, partly present)
Step 1: Pimeloyl-[acyl-carrier protein] <=> 8-Amino-7-oxononanoate. Pimeloyl-[acyl-carrier protein] + L-Alanine <=> 8-Amino-7-oxononanoate + Acyl-carrier protein + CO2 (R10124, EC 2.3.1.47). Catalysed by 8-amino-7-oxononanoate synthase: bioF (ABFG95_07090).
Step 2: New starting compound: Pimeloyl-CoA <=> 8-Amino-7-oxononanoate. Pimeloyl-CoA + L-Alanine <=> 8-Amino-7-oxononanoate + CoA + CO2 (R03210, EC 2.3.1.47). Catalysed by 8-amino-7-oxononanoate synthase: bioF.
Step 3: 8-Amino-7-oxononanoate <=> 7,8-Diaminononanoate. Reaction R03231.
Step 4: 7,8-Diaminononanoate <=> Dethiobiotin. Reaction R03182.
Step 5: Dethiobiotin <=> Biotin. Dethiobiotin + Sulfur donor + 2 S-Adenosyl-L-methionine + 2 e- + 2 H+ <=> Biotin + 2 L-Methionine + 2 5'-Deoxyadenosine (R01078, EC 2.8.1.6). Catalysed by biotin synthase: bioB (ABFG95_09245).

Isoleucine biosynthesis, pyruvate => 2-oxobutanoate (module M00535, partly present)
Step 1: Pyruvate <=> (R)-2-Methylmalate. Reaction R07399.
Step 2: (R)-2-Methylmalate <=> 2-Methylmaleate. (R)-2-Methylmalate <=> 2-Methylmaleate + H2O (R03896, EC 4.2.1.35). Catalysed by 3-isopropylmalate/(R)-2-methylmalate dehydratase large subunit: leuC; 3-isopropylmalate/(R)-2-methylmalate dehydratase small subunit: leuD.
Step 3: 2-Methylmaleate <=> D-erythro-3-Methylmalate. 2-Methylmaleate + H2O <=> D-erythro-3-Methylmalate (R03898, EC 4.2.1.35). Catalysed by 3-isopropylmalate/(R)-2-methylmalate dehydratase large subunit: leuC; 3-isopropylmalate/(R)-2-methylmalate dehydratase small subunit: leuD.
Step 4: D-erythro-3-Methylmalate <=> 2-Oxobutanoate. 2-Oxobutanoate + CO2 + NADH + H+ <=> D-erythro-3-Methylmalate + NAD+ (R00994, EC 1.1.1.85). Catalysed by 3-isopropylmalate dehydrogenase: leuB.

Glycine cleavage system (module M00621, partly present)
Step 1: Glycine + Lipoylprotein <=> [Protein]-S8-aminomethyldihydrolipoyllysine + CO2 (R03425, EC 1.4.4.2). Catalysed by glycine cleavage system P protein (glycine dehydrogenase): gcvP (ABFG95_11205).
Step 2: [Protein]-S8-aminomethyldihydrolipoyllysine + Tetrahydrofolate <=> Dihydrolipoylprotein + 5,10-Methylenetetrahydrofolate + Ammonia (R04125, EC 2.1.2.10). Catalysed by glycine cleavage system T protein (aminomethyltransferase): gcvT (ABFG95_11215).
Step 3: Dihydrolipoylprotein <=> Lipoylprotein. Reaction R03815.
Step 4: From the substrate of step 2: Glycine + Tetrahydrofolate <=> Ammonia + 5,10-Methylenetetrahydrofolate. Glycine + Tetrahydrofolate + NAD+ <=> 5,10-Methylenetetrahydrofolate + Ammonia + CO2 + NADH + H+ (R01221, EC 1.4.1.27). Catalysed by glycine cleavage system P protein (glycine dehydrogenase): gcvP; glycine cleavage system T protein (aminomethyltransferase): gcvT; glycine cleavage system H protein: gcvH (ABFG95_11210).

Catechol ortho-cleavage, catechol => 3-oxoadipate (module M00568, partly present)
Step 1: Catechol <=> cis,cis-Muconate. Reaction R00817.
Step 2: cis,cis-Muconate <=> (S)-5-Oxo-2,5-dihydrofuran-2-acetate (R06989, EC 5.5.1.1). Catalysed by muconate cycloisomerase: ABFG95_27510.
Step 3: (S)-5-Oxo-2,5-dihydrofuran-2-acetate <=> 2-Oxo-2,3-dihydrofuran-5-acetate (R06990, EC 5.3.3.4). Catalysed by muconolactone D-isomerase: catC (ABFG95_12595).
Step 4: 2-Oxo-2,3-dihydrofuran-5-acetate <=> 3-Oxoadipate. 2-Oxo-2,3-dihydrofuran-5-acetate + H2O <=> 3-Oxoadipate (R02991, EC 3.1.1.24). Catalysed by 3-oxoadipate enol-lactonase: pcaD (ABFG95_12605), pcaD (ABFG95_16690).

Thiamine biosynthesis, archaea, AIR (+ NAD+) => TMP/TPP (module M00896, partly present)
Step 1: Glycine + NAD+ <=> ADP-5-ethyl-4-methylthiazole-2-carboxylate. Reaction R12026.
Step 2: ADP-5-ethyl-4-methylthiazole-2-carboxylate <=> 2-(2-Carboxy-4-methylthiazol-5-yl)ethyl phosphate. Reaction R10711.
Step 3: New starting compound: Aminoimidazole ribotide <=> 4-Amino-2-methyl-5-(phosphooxymethyl)pyrimidine. Aminoimidazole ribotide + S-Adenosyl-L-methionine <=> 4-Amino-2-methyl-5-(phosphooxymethyl)pyrimidine + 5'-Deoxyadenosine + L-Methionine + Formate + CO (R03472, EC 4.1.99.17). Catalysed by phosphomethylpyrimidine synthase: thiC (ABFG95_12965).
Step 4: 4-Amino-2-methyl-5-(phosphooxymethyl)pyrimidine <=> 4-Amino-5-hydroxymethyl-2-methylpyrimidine diphosphate. Reaction R04509.
Step 5: 4-Amino-5-hydroxymethyl-2-methylpyrimidine diphosphate + 2-(2-Carboxy-4-methylthiazol-5-yl)ethyl phosphate <=> Thiamin monophosphate. 4-Amino-5-hydroxymethyl-2-methylpyrimidine diphosphate + 2-(2-Carboxy-4-methylthiazol-5-yl)ethyl phosphate <=> Thiamin monophosphate + Diphosphate + CO2 (R10712, EC 2.5.1.3). Catalysed by thiamine-phosphate pyrophosphorylase: thiE.
Step 6: Thiamin monophosphate <=> Thiamin diphosphate. ATP + Thiamin monophosphate <=> ADP + Thiamin diphosphate (R00617, EC 2.7.4.16). Catalysed by thiamine-monophosphate kinase: thiL (ABFG95_10790).

Polyamine biosynthesis, arginine => agmatine => putrescine => spermidine (module M00133, partly present)
Step 1: L-Arginine <=> Agmatine. L-Arginine <=> Agmatine + CO2 (R00566, EC 4.1.1.19). Catalysed by arginine decarboxylase: ABFG95_11235.
Step 2: Agmatine <=> Putrescine. Reaction R01157.
Step 3: New starting compound: S-Adenosyl-L-methionine <=> S-Adenosylmethioninamine. S-Adenosyl-L-methionine + H+ <=> S-Adenosylmethioninamine + CO2 (R00178, EC 4.1.1.50). Catalysed by S-adenosylmethionine decarboxylase: speD (ABFG95_07240).
Step 4: S-Adenosylmethioninamine + Putrescine <=> Spermidine. Reaction R01920.

C4-dicarboxylic acid cycle, NADP - malic enzyme type (module M00172, partly present)
Step 1: Phosphoenolpyruvate <=> Oxaloacetate. Orthophosphate + Oxaloacetate <=> H2O + Phosphoenolpyruvate + CO2 (R00345, EC 4.1.1.31). Catalysed by phosphoenolpyruvate carboxylase: ppc (ABFG95_12560).
Step 2: Oxaloacetate <=> (S)-Malate. Reaction R00343.
Step 3: (S)-Malate <=> Pyruvate + CO2. (S)-Malate + NADP+ <=> Pyruvate + CO2 + NADPH + H+ (R00216, EC 1.1.1.40). Catalysed by malate dehydrogenase (oxaloacetate-decarboxylating)(NADP+): ABFG95_09785, ABFG95_21800.
Step 4: Pyruvate <=> Phosphoenolpyruvate. Reaction R00206.

Guanine ribonucleotide degradation, GMP => Urate (module M00959, partly present)
Step 1: GMP <=> Guanosine. GMP + H2O <=> Guanosine + Orthophosphate (R01227, EC 3.1.3.5). Catalysed by 5'/3'-nucleotidase: surE; 5'-nucleotidase / UDP-sugar diphosphatase: ABFG95_16240.
Step 2: Guanosine <=> Guanine. Guanosine + Orthophosphate <=> Guanine + alpha-D-Ribose 1-phosphate (R02147, EC 2.4.2.1). Catalysed by purine-nucleoside/S-methyl-5'-thioadenosine phosphorylase / adenosine deaminase: pgeF.
Step 3: Guanine <=> Xanthine. Reaction R01676.
Step 4: Xanthine <=> Urate. Reaction R02103 or R02107.

Further reactions
Acetyl-CoA <=> Malonyl-CoA. ATP + Acetyl-CoA + HCO3- <=> ADP + Orthophosphate + Malonyl-CoA (R00742, EC 6.4.1.2). Catalysed by acetyl-CoA carboxylase carboxyl transferase subunit beta: accD (ABFG95_21315).
